One subsystem of GCA_003315195.1 (dienerlab/2026_strain_course), a genome-scale metabolic model of an organism or community that the file does not name: 23 reactions and 3 genes.

1. 2,5-dioxopentanoate:NADP+ 5-oxidoreductase, EC 1.2.1.3
   H2O + NADP + 2,5-Dioxopentanoate ⇌ 2 H+ + NADPH + 2-Oxoglutarate  (cytosol)
   Genes: QNRV01000001_1_62 or QNRV01000014_1_13 or QNRV01000023_1_28
   KEGG R00264; MetaNetX MNXR106443

2. Acetaldehyde:NAD+ oxidoreductase, EC 1.2.1.3
   H2O + NAD + Acetaldehyde → 2 H+ + NADH + Acetate  (cytosol)
   Genes: QNRV01000001_1_62 or QNRV01000014_1_13 or QNRV01000023_1_28
   KEGG R00710; MetaNetX MNXR95749

3. 3-aminopropanal:NAD+ oxidoreductase, EC 1.2.1.3
   2 H+ + NADH + beta-Alanine ⇌ H2O + NAD + 3-Aminopropanal  (cytosol)
   Genes: QNRV01000001_1_62 or QNRV01000014_1_13 or QNRV01000023_1_28
   KEGG R00904; MetaNetX MNXR95748

4. D-Glyceraldehyde:NAD+ oxidoreductase, EC 1.2.1.3
   H2O + NAD + D-Glyceraldehyde → 2 H+ + NADH + Glycerate  (cytosol)
   Genes: QNRV01000001_1_62 or QNRV01000014_1_13 or QNRV01000023_1_28
   KEGG R01752; MetaNetX MNXR100310

5. 4-Aminobutyraldehyde:NAD+ oxidoreductase, EC 1.2.1.3
   H2O + NADP + 4-Aminobutanal → 2 H+ + NADPH + GABA  (cytosol)
   Genes: QNRV01000001_1_62 or QNRV01000014_1_13 or QNRV01000023_1_28
   KEGG R01986; MetaNetX MNXR94991

6. 4-aminobutanal:NAD+ 1-oxidoreductase, EC 1.2.1.3
   H2O + NAD + 4-Aminobutanal → 2 H+ + NADH + GABA  (cytosol)
   Genes: QNRV01000001_1_62 or QNRV01000014_1_13 or QNRV01000023_1_28
   KEGG R02549; MetaNetX MNXR95191

7. Indole-3-acetaldehyde:NAD+ oxidoreductase, EC 1.2.1.3
   H2O + NAD + Indoleacetaldehyde ⇌ 2 H+ + NADH + Indoleacetate  (cytosol)
   Genes: QNRV01000001_1_62 or QNRV01000014_1_13 or QNRV01000023_1_28
   KEGG R02678; MetaNetX MNXR95744

8. 2-Propyn-1-al:NAD+ oxidoreductase, EC 1.2.1.3
   H2O + NAD + 2-Propyn-1-al ⇌ 2 H+ + NADH + Propynoate  (cytosol)
   Genes: QNRV01000001_1_62 or QNRV01000014_1_13 or QNRV01000023_1_28
   KEGG R02940; MetaNetX MNXR107839

9. D-Glucuronolactone:NAD+ oxidoreductase, EC 1.2.1.3
   2 H2O + NAD + Glucurone → 3 H+ + NADH + D-Glucarate  (cytosol)
   Genes: QNRV01000001_1_62 or QNRV01000014_1_13 or QNRV01000023_1_28
   KEGG R02957; MetaNetX MNXR95753

10. 4-Trimethylammoniobutanal:NAD+ 1-oxidoreductase, EC 1.2.1.3
   H2O + NAD + 4-Trimethylammoniobutanal ⇌ 2 H+ + NADH + gamma-butyrobetaine  (cytosol)
   Genes: QNRV01000001_1_62 or QNRV01000014_1_13 or QNRV01000023_1_28
   KEGG R03283; MetaNetX MNXR108074

11. 3,4-Dihydroxyphenylacetaldehyde:NAD+ oxidoreductase, EC 1.2.1.3
   H2O + NAD + Protocatechuatealdehyde ⇌ 2 H+ + NADH + Homoprotocatechuate  (cytosol)
   Genes: QNRV01000001_1_62 or QNRV01000014_1_13 or QNRV01000023_1_28
   KEGG R03300; MetaNetX MNXR94831

12. (S)-Methylmalonate semialdehyde:NAD+ oxidoreductase, EC 1.2.1.3
   H2O + NAD + 3-Oxo-2-methylpropanoate ⇌ 2 H+ + NADH + Methylmalonate  (cytosol)
   Genes: QNRV01000001_1_62 or QNRV01000014_1_13 or QNRV01000023_1_28

13. Imidazole acetaldehyde:NAD+ oxidoreductase, EC 1.2.1.3
   H2O + NAD + Imidazole acetaldehyde ⇌ 2 H+ + NADH + 4-Imidazoleacetate  (cytosol)
   Genes: QNRV01000001_1_62 or QNRV01000014_1_13 or QNRV01000023_1_28
   KEGG R04065; MetaNetX MNXR95745

14. 3alpha,7alpha-Dihydroxy-5beta-cholestan-26-al:NAD+ oxidoreductase, EC 1.2.1.3
   H2O + NAD + 3alpha,7alpha-Dihydroxy-5beta-cholestan-26-al ⇌ 2 H+ + NADH + 3alpha,7alpha-Dihydroxy-5beta-cholestanate  (cytosol)
   Genes: QNRV01000001_1_62 or QNRV01000014_1_13 or QNRV01000023_1_28
   KEGG R04506; MetaNetX MNXR108934

15. 3,4-Dihydroxymandelaldehyde:NAD+ oxidoreductase, EC 1.2.1.3
   H2O + NAD + 3,4-Dihydroxymandelaldehyde ⇌ 2 H+ + NADH + Dihydroxymandelic acid  (cytosol)
   Genes: QNRV01000001_1_62 or QNRV01000014_1_13 or QNRV01000023_1_28
   KEGG R04882; MetaNetX MNXR109188

16. 3-Methoxy-4-hydroxyphenylglycolaldehyde:NAD+ oxidoreductase, EC 1.2.1.3
   H2O + NAD + 3-Methoxy-4-hydroxyphenylglycolaldehyde ⇌ 2 H+ + NADH + Vanillylmandelic acid  (cytosol)
   Genes: QNRV01000001_1_62 or QNRV01000014_1_13 or QNRV01000023_1_28
   KEGG R04891; MetaNetX MNXR109196

17. 5-Hydroxyindoleacetaldehyde:NAD+ oxidoreductase, EC 1.2.1.3
   H2O + NAD + 5-Hydroxyindoleacetaldehyde ⇌ 2 H+ + NADH + 5-Hydroxyindoleacetate  (cytosol)
   Genes: QNRV01000001_1_62 or QNRV01000014_1_13 or QNRV01000023_1_28
   KEGG R04903; MetaNetX MNXR109205

18. N4-Acetylaminobutanal:NAD+ oxidoreductase, EC 1.2.1.3
   H2O + NAD + N4-Acetylaminobutanal ⇌ 2 H+ + NADH + 4-Acetamidobutanoate  (cytosol)
   Genes: QNRV01000001_1_62 or QNRV01000014_1_13 or QNRV01000023_1_28
   KEGG R05050; MetaNetX MNXR101805

19. Chloroacetaldehyde:NAD+ oxidoreductase, EC 1.2.1.3
   H2O + NAD + 2-Chloroethanal ⇌ 2 H+ + NADH + Chloroacetic acid  (cytosol)
   Genes: QNRV01000001_1_62 or QNRV01000014_1_13 or QNRV01000023_1_28
   KEGG R05286; MetaNetX MNXR109457

20. Aldehyde:NAD+ oxidoreductase, EC 1.2.1.3
   H2O + NAD + Perillaldehyde ⇌ 2 H+ + NADH + Perillic acid  (cytosol)
   Genes: QNRV01000001_1_62 or QNRV01000014_1_13 or QNRV01000023_1_28
   KEGG R06366; MetaNetX MNXR110183

21. 1-octanal dehydrogenase (NAD+), EC 1.2.1.3
   H2O + NAD + octanal ⇌ 2 H+ + NADH + octanoate  (cytosol)
   Genes: QNRV01000001_1_62 or QNRV01000014_1_13 or QNRV01000023_1_28
   MetaNetX MNXR95760

22. fatty aldehyde dehydrogenase, EC 1.2.1.3
   H2O + NAD + 1-Octanal ⇌ 2 H+ + NADH + octanoate  (cytosol)
   Genes: QNRV01000001_1_62 or QNRV01000014_1_13 or QNRV01000023_1_28

23. 3-Butyn-1-al:NAD+ oxidoreductase, EC 1.2.1.3
   H2O + NAD + 3-Butyn-1-al ⇌ 2 H+ + NADH + 3-Butynoate  (cytosol)
   Genes: QNRV01000001_1_62 or QNRV01000014_1_13 or QNRV01000023_1_28

Genes: QNRV01000001_1_62, QNRV01000014_1_13, QNRV01000023_1_28

Subsystem: limonene degradation IV (anaerobic)